One subsystem of Lactobacillus plantarum strain CIF17AN2 (Tjmoutinho/Lactobacillus), a genome-scale metabolic model of Lactiplantibacillus plantarum: 46 reactions and 39 genes.
The model file names no subsystems; reactions are grouped by the subsystem or pathway that their identifiers have in BiGG, VMH, KEGG or MetaCyc, so a group may be only a fragment of its pathway.

reaction | equation | compartment | EC | gene rule | PMID
ATP phosphohydrolase (protein-secreting) | H2O + ATP → ADP + Phosphate + H+ | cytosol | 3.6.1.15, 3.6.1.3, 3.6.1.5 | 1590_._344_._peg_._1345 or 1590_._344_._peg_._1756 | -
ATP:adenylylsulfate 3'-phosphotransferase | ATP + APS ⇌ ADP + 3-phosphoadenylylsulfate + H+ | cytosol | 2.7.1.25 | 1590_._344_._peg_._2825 | -
guanosine-3',5'-bis(diphosphate) 3'-diphosphohydrolase | H2O + Guanosine 3',5'-bis(diphosphate) → PPi + GDP | cytosol | 3.1.7.2 | 1590_._344_._peg_._589 | -
ATP:AMP phosphotransferase | ATP + AMP + H+ ⇌ 2 ADP | cytosol | 2.7.4.3 | 1590_._344_._peg_._1576 | -
2'-Deoxyguanosine 5'-triphosphate:oxydized-thioredoxin 2'-oxidoreductase | GTP + trdrd → H2O + dGTP + trdox | cytosol | 1.17.4.2 | 1590_._344_._peg_._2783 | -
ATP:dGDP phosphotransferase | ATP + dGDP ⇌ ADP + dGTP | cytosol | 2.7.4.6 | 1590_._344_._peg_._408 | -
ATP:deoxyguanosine 5'-phosphotransferase | ATP + Deoxyguanosine ⇌ ADP + H+ + dGMP | cytosol | 2.7.1.113 | ((1590_._344_._peg_._2106 or 1590_._344_._peg_._2381) and (1590_._344_._peg_._2106 or 1590_._344_._peg_._2381)) or (1590_._344_._peg_._2106 or 1590_._344_._peg_._2381) | -
ATP:(d)GMP phosphotransferase | ATP + H+ + dGMP ⇌ ADP + dGDP | cytosol | 2.7.4.12, 2.7.4.8 | 1590_._344_._peg_._962 or 1590_._344_._peg_._962 | -
Adenosine ribohydrolase | H2O + Adenosine ⇌ D-Ribose + Adenine | cytosol | 3.2.2.1, 3.2.2.7, 3.2.2.8 | 1590_._344_._peg_._3011 | -
Xanthosine ribohydrolase | H2O + Xanthosine ⇌ D-Ribose + XAN | cytosol | 3.2.2.1, 3.2.2.8 | 1590_._344_._peg_._3011 | -
Inosine ribohydrolase | H2O + Inosine ⇌ D-Ribose + HYXN | cytosol | 3.2.2.1, 3.2.2.2, 3.2.2.8 | 1590_._344_._peg_._3011 | -
Guanosine ribohydrolase | H2O + Guanosine ⇌ D-Ribose + Guanine | cytosol | 3.2.2.1, 3.2.2.8 | 1590_._344_._peg_._3011 | -
GMP:diphosphate 5-phospho-alpha-D-ribosyltransferase | PRPP + Guanine → PPi + H+ + GMP | cytosol | 2.4.2.22, 2.4.2.7, 2.4.2.8 | 1590_._344_._peg_._2739 | -
inosine-5'-phosphate:NADP+ oxidoreductase (aminating) | NADPH + 2 H+ + GMP → NADP + NH3 + IMP | cytosol | 1.6.6.8, 1.7.1.7 | 1590_._344_._peg_._2440 | -
IMP:L-aspartate ligase (GDP-forming) | GTP + L-Aspartate + IMP → Phosphate + GDP + 2 H+ + Adenylosuccinate | cytosol | 6.3.4.4 | 1590_._344_._peg_._2441 | -
N6-(1,2-dicarboxyethyl)AMP AMP-lyase (fumarate-forming) | Adenylosuccinate ⇌ AMP + Fumarate | cytosol | 4.3.2.2 | 1590_._344_._peg_._2442 or 1590_._344_._peg_._2442 | -
1-(5'-Phosphoribosyl)-5-amino-4-(N-succinocarboxamide)-imidazole AMP-lyase | SAICAR ⇌ H+ + Fumarate + AICAR | cytosol | 4.3.2.2 | 1590_._344_._peg_._2442 or 1590_._344_._peg_._2442 | -
10-Formyltetrahydrofolate:5'-phosphoribosyl-5-amino-4-imidazolecarboxamide formyltransferase | 10-Formyltetrahydrofolate + AICAR ⇌ Tetrahydrofolate + FAICAR | cytosol | 2.1.2.3 | 1590_._344_._peg_._789 and 1590_._344_._peg_._789 | -
10-Formyltetrahydrofolate:5'-phosphoribosylglycinamide formyltransferase | 10-Formyltetrahydrofolate + GAR ⇌ H+ + Tetrahydrofolate + N-Formyl-GAR | cytosol | 2.1.2.2 | 1590_._344_._peg_._788 or 1590_._344_._peg_._788 | -
5'-Phosphoribosylformylglycinamide:L-glutamine amido-ligase (ADP-forming) | H2O + ATP + L-Glutamine + N-Formyl-GAR → ADP + Phosphate + L-Glutamate + H+ + 5'-Phosphoribosylformylglycinamidine | cytosol | 6.3.5.3 | 1590_._344_._peg_._783 and 1590_._344_._peg_._784 and 1590_._344_._peg_._785 | -
2-(Formamido)-N1-(5-phosphoribosyl)acetamidine cyclo-ligase (ADP-forming) | ATP + 5'-Phosphoribosylformylglycinamidine ⇌ ADP + Phosphate + H+ + AIR | cytosol | 6.3.3.1 | 1590_._344_._peg_._787 or 1590_._344_._peg_._787 | -
IMP 1,2-hydrolase (decyclizing) | H2O + IMP ⇌ FAICAR | cytosol | 2.1.2.3, 3.5.4.10 | 1590_._344_._peg_._789 and 1590_._344_._peg_._789 | -
IMP:NAD+ oxidoreductase | H2O + NAD + IMP ⇌ NADH + H+ + XMP | cytosol | 1.1.1.205 | 1590_._344_._peg_._1988 | -
ATP:GMP phosphotransferase | ATP + H+ + GMP ⇌ ADP + GDP | cytosol | 2.7.4.8 | 1590_._344_._peg_._962 or 1590_._344_._peg_._962 | -
IMP:diphosphate phospho-D-ribosyltransferase | PRPP + HYXN → PPi + H+ + IMP | cytosol | 2.4.2.8 | 1590_._344_._peg_._2739 | -
XMP:pyrophosphate phosphoribosyltransferase | PRPP + XAN → PPi + H+ + XMP | cytosol | 2.4.2.22, 2.4.2.8 | 1590_._344_._peg_._2739 or 1590_._344_._peg_._1512 | -
Adenine aminohydrolase | H2O + H+ + Adenine → NH3 + HYXN | cytosol | 3.5.4.2 | 1590_._344_._peg_._256 | -
AMP:diphosphate phospho-D-ribosyltransferase | PRPP + Adenine → PPi + AMP + H+ | cytosol | 2.4.2.7, 2.4.2.8 | 1590_._344_._peg_._1157 or 1590_._344_._peg_._2714 | -
5-phosphoribosylamine:diphosphate phospho-alpha-D-ribosyltransferase (glutamate-amidating) | H2O + L-Glutamine + PRPP → PPi + L-Glutamate + H+ + 5-Phosphoribosylamine | cytosol | 2.4.2.14 | 1590_._344_._peg_._786 or 1590_._344_._peg_._998 | -
5-Phospho-D-ribosylamine:glycine ligase (ADP-forming) | ATP + Glycine + 5-Phosphoribosylamine → ADP + Phosphate + H+ + GAR | cytosol | 6.3.4.13 | 1590_._344_._peg_._790 | -
ATP:GDP phosphotransferase | ATP + GDP ⇌ ADP + GTP | cytosol | 2.7.4.6 | 1590_._344_._peg_._408 | -
1-(5-Phosphoribosyl)-5-amino-4-carboxyimidazole:L-aspartate ligase (ADP-forming) | ATP + L-Aspartate + 5'-Phosphoribosyl-4-carboxy-5-aminoimidazole → ADP + Phosphate + H+ + SAICAR | cytosol | 6.3.2.6 | 1590_._344_._peg_._782 or 1590_._344_._peg_._787 | -
ATP:IDP phosphotransferase | ATP + IDP ⇌ ADP + ITP | cytosol | 2.7.4.6 | 1590_._344_._peg_._408 | -
ADPribose ribophosphohydrolase | H2O + ADPribose → AMP + 2 H+ + ribose-5-phosphate | cytosol | 3.6.1.-, 3.6.1.13, 3.6.1.21 | 1590_._344_._peg_._1238 | -
ATP:deoxyadenosine 5'-phosphotransferase | ATP + Deoxyadenosine ⇌ ADP + H+ + dAMP | cytosol | 2.7.1.76 | (1590_._344_._peg_._2106 or 1590_._344_._peg_._2381) and (1590_._344_._peg_._2106 or 1590_._344_._peg_._2381) | -
ATP:dAMP phosphotransferase | ATP + H+ + dAMP ⇌ ADP + dADP | cytosol | 2.7.4.11, 2.7.4.3 | 1590_._344_._peg_._1576 | -
ATP:dADP phosphotransferase | ATP + dADP ⇌ ADP + dATP | cytosol | 2.7.4.6 | 1590_._344_._peg_._408 | -
2'-Deoxyadenosine 5'-diphosphate:oxidized-thioredoxin 2'-oxidoreductase | ADP + trdrd → H2O + dADP + trdox | cytosol | 1.17.4.1 | 1590_._344_._peg_._2203 and 1590_._344_._peg_._2204 and 1590_._344_._peg_._827 | -
ATP:GTP 3'-diphosphotransferase | ATP + GTP ⇌ AMP + 2 H+ + Guanosine 5'-triphosphate,3'-diphosphate | cytosol | 2.7.6.5 | 1590_._344_._peg_._589 or (1590_._344_._peg_._1271 or 1590_._344_._peg_._444) | -
2',3'-Cyclic AMP 3'-nucleotidohydrolase | H2O + 2',3'-Cyclic AMP → H+ + 3'-AMP | cytosol | 3.1.4.16 | 1590_._344_._peg_._217 | -
2',3'-Cyclic GMP 3'-nucleotidohydrolase | H2O + 2',3'-Cyclic GMP → H+ + Gp | cytosol | 3.1.4.16 | 1590_._344_._peg_._217 | -
ATP:adenosine 5'-phosphotransferase | ATP + Adenosine ⇌ ADP + AMP + H+ | cytosol | 2.7.1.20, 2.7.1.74 | 1590_._344_._peg_._1604 | -
2'-Deoxyguanosine 5'-diphosphate:oxidized-thioredoxin 2'-oxidoreductase | GDP + trdrd → H2O + dGDP + trdox | cytosol | 1.17.4.1 | 1590_._344_._peg_._2203 and 1590_._344_._peg_._2204 and 1590_._344_._peg_._827 | -
5-Hydroxyisourate amidohydrolase | H2O + 5-Hydroxyisourate → H+ + 5-Hydroxy-2-oxo-4-ureido-2,5-dihydro-1H-imidazole-5-carboxylate | cytosol | 3.5.2.17 | 1590_._344_._peg_._802 | -
rxn04457 | 5-Hydroxy-2-oxo-4-ureido-2,5-dihydro-1H-imidazole-5-carboxylate → CO2 + (R)-Allantoin | cytosol | - | - | -
2'-Deoxyadenosine 5'-triphosphate:oxydized-thioredoxin 2'-oxidoreductase | ATP + trdrd → H2O + dATP + trdox | cytosol | 1.17.4.2 | 1590_._344_._peg_._2783 | -

Subsystem: Purine metabolism